One subsystem of Dehalobacter restrictus SAD (LMSE/Dehalobacter_modelling), a genome-scale metabolic model of Dehalobacter restrictus: 16 reactions.
The model file names no subsystems; reactions are grouped by the subsystem or pathway that their identifiers have in BiGG, VMH, KEGG or MetaCyc, so a group may be only a fragment of its pathway.

1. AcetaldehydeNAD+ oxidoreductase, EC 1.2.1.3, 1.2.1.5
   Acetaldehyde + H2O + NAD -> Acetate + 2 H+ + NADH  (cytosol)

2. ATPglycerol 3-phosphotransferase, EC 2.7.1.30
   ATP + Glycerol <-> ADP + Glycerol-3-phosphate + H+  (cytosol)

3. sn-Glycerol-3-phosphateNADP+ 2-oxidoreductase, EC 1.1.1.94
   Glycerol-3-phosphate + NADP -> Glycerone-phosphate + H+ + NADPH  (cytosol) Closed in the default model.

4. GlycerolNAD+ oxidoreductase, EC 1.1.1.72, 1.1.1.21
   Glycerol + NAD <-> D-Glyceraldehyde + H+ + NADH  (cytosol)

5. 2-Deoxy-D-ribose 1-phosphate 1,5-phosphomutase, EC 5.4.2.7
   deoxyribose-1-phosphate <-> deoxyribose-5-phosphate  (cytosol)

6. 2-Deoxy-D-ribose-5-phosphate acetaldehyde-lyase, EC 4.1.2.4
   Acetaldehyde + Glyceraldehyde3-phosphate -> deoxyribose-5-phosphate  (cytosol)

7. D-Ribose 1,5-phosphomutase, EC 5.4.2.7, 5.4.2.2
   Ribose 1-phosphate <-> ribose-5-phosphate  (cytosol)

8. D-Altronate hydro-lyase, EC 4.2.1.7
   D-Altronate -> 2-keto-3-deoxygluconate + H2O  (cytosol)

9. PropanoateCoA ligase (ADP-forming), EC 6.2.1.13
   ATP + CoA + Propionate <-> ADP + Phosphate + Propionyl-CoA  (cytosol)

10. L-Arginine iminohydrolase, EC 3.5.3.6
   L-Arginine + H2O -> Citrulline + NH3  (cytosol) Closed in the default model.

11. UDPglucose 4-epimerase, EC 5.1.3.2
   UDP-glucose <-> UDP-galactose  (cytosol)

12. ATPD-tagatose-6-phosphate 1-phosphotransferase, EC 2.7.1.11, 2.7.1.144, 2.7.1.56
   D-Tagatose 6-phosphate + ATP <-> ADP + H+ + D-Tagatose 1,6-biphosphate  (cytosol)

13. alpha-D-Glucose 1-phosphate 1,6-phosphomutase, EC 5.4.2.2, 5.4.2.8, 5.4.2.5
   Glucose-1-phosphate <-> D-glucose-6-phosphate  (cytosol)

14. D-Mannose 6-phosphate 1,6-phosphomutase, EC 5.4.2.8
   D-mannose-6-phosphate <-> D-Mannose1-phosphate  (cytosol)

15. 4-hydroxy-2-oxopentanoate pyruvate-lyase, EC 4.1.3.39, 4.1.2.n4
   Acetaldehyde + Pyruvate <-> 4-Hydroxy-2-oxovalerate  (cytosol)

16. (R,R)-Tartrate hydro-lyase, EC 4.2.1.32
   Tartrate -> H2O + Oxaloacetate  (cytosol)

Subsystem: Alternate Carbon Metabolism